One subsystem of P2_A4 (Mvgnu/glyclact), a genome-scale metabolic model of an organism or community that the file does not name: 5 reactions and 7 genes.
The model file names no subsystems; reactions are grouped by the subsystem or pathway that their identifiers have in BiGG, VMH, KEGG or MetaCyc, so a group may be only a fragment of its pathway.

reaction | equation | compartment | EC | gene rule | PMID
Glutamine synthetase | ATP + L-Glutamate + Ammonium => ADP + L-Glutamine + H+ + Phosphate | cytosol | 6.3.1.2 | OOCKOHEF_03813 | -
Glutaminase | L-Glutamine + H2O => L-Glutamate + Ammonium | cytosol | 1.4.1.13, 1.4.7.1, 3.5.1.2, 3.5.1.38, 4.3.3.6, 6.3.4.2, 6.3.5.2, 6.3.5.4, 6.3.5.5 | OOCKOHEF_00138 or OOCKOHEF_01994 | -
Glutamate dehydrogenase  NAD | L-Glutamate + H2O + NAD+ <=> 2-Oxoglutarate + H+ + NADH + Ammonium | cytosol | 1.4.1.2, 1.4.1.3, 1.4.1.4 | OOCKOHEF_01636 | -
Glutamate dehydrogenase (NADP) | L-Glutamate + H2O + NADP+ <=> 2-Oxoglutarate + H+ + NADPH + Ammonium | cytosol | 1.4.1.13, 1.4.1.3, 1.4.1.4 | OOCKOHEF_01636 or (OOCKOHEF_00686 and OOCKOHEF_00687) | -
Glutamate synthase (NADPH) | 2-Oxoglutarate + L-Glutamine + H+ + NADPH => 2 L-Glutamate + NADP+ | cytosol | 1.4.1.13 | OOCKOHEF_03574 or (OOCKOHEF_00686 and OOCKOHEF_00687) | -

Subsystem: Glutamate metabolism